4 hydroxyphenylacetate catabolism in an organism or community that the file does not name
Subsystem of SRR9205944.asm1 (Gibbons-Lab/2021_microbiome_course_data), a genome-scale metabolic model of an organism or community that the file does not name. It holds 5 reactions and 1 gene.
The model file names no subsystems; reactions are grouped by the subsystem or pathway that their identifiers have in BiGG, VMH, KEGG or MetaCyc, so a group may be only a fragment of its pathway.

- 4-Hydroxyphenylacetate + FADH2 + O2 => 3-4-Dihydroxyphenylacetate + FAD + H2O in the cytosol. 4 hydroxyphenylacetate 3 monooxygenase FADH2 (EC 1.14.14.9), no gene assigned.
- 3-4-Dihydroxyphenylacetate + O2 => 2-Hydroxy-5-carboxymethylmuconate-Semialdehyde + H+ in the cytosol. 3 4 dihydroxyphenylacetate 2 3 dioxygenase (EC 1.13.11.15), no gene assigned.
- 2-Hydroxy-5-carboxymethylmuconate-Semialdehyde + H2O + NAD+ => 5-Carboxymethyl-2-hydroxymuconate + 2 H+ + NADH in the cytosol. 4 carboxy 2 hydroxymuconate 6 semialdehyde dehydrogenase (EC 1.1.1.312, 1.2.1.60), no gene assigned.
- 5-Carboxymethyl-2-hydroxymuconate => 5-Carboxy-2-oxohept-3-enedioate in the cytosol. 5 carboxymethyl 2 hydroxymuconate delta isomerase (EC 5.3.3.10), no gene assigned.
- 5-Carboxy-2-oxohept-3-enedioate + H+ => 2-Hydroxyhepta-2-4-dienedioate + CO2 in the cytosol. 5 carboxy 2 oxohept 3 enedioate decarboxylation, encoded by k141_41_281.